Path2Models BMID000000140461: Fatty acid biosynthesis
Organism: Kangiella koreensis (strain DSM 16069 / KCTC 12182 / SW-125)
30 reactions and 20 genes.
The model assigns no subsystems; reactions are grouped by the KEGG pathway of their KEGG reaction, so a group may be only a fragment of its pathway. Arrows are two-way because the pipeline did not curate directions.

- H2O + (2E)-Octadecenoyl-[acp] <-> 3-Hydroxyoctadecanoyl-[acp] in the intracellular. R07764 (EC 4.2.1.134), encoded by Kkor_1901.
- H(+) + 3-Oxostearoyl-[acp] + NADPH <-> 3-Hydroxyoctadecanoyl-[acp] + NADP(+) in the intracellular. R07763 (EC 1.1.1.100), encoded by Kkor_0388 or Kkor_1188 or Kkor_2588.
- H(+) + 3-oxopalmitoyl-[acyl-carrier protein] + NADPH <-> (3R)-3-Hydroxypalmitoyl-[acyl-carrier protein] + NADP(+) in the intracellular. (3R)-3-Hydroxypalmitoyl-[acyl-carrier-protein]:NADP+ oxidoreductase (EC 1.1.1.100, 2.3.1.85, 2.3.1.86), encoded by Kkor_0388 or Kkor_1188 or Kkor_2588.
- H2O + trans-Hexadec-2-enoyl-[acp] <-> (3R)-3-Hydroxypalmitoyl-[acyl-carrier protein] in the intracellular. (3R)-3-Hydroxypalmitoyl-[acyl-carrier-protein] hydro-lyase (EC 2.3.1.85, 2.3.1.86, 4.2.1.59, 4.2.1.61), encoded by Kkor_1901 or Kkor_2090.
- H(+) + 3-Oxotetradecanoyl-[acp] + NADPH <-> (3R)-3-Hydroxytetradecanoyl-[acyl-carrier protein] + NADP(+) in the intracellular. (3R)-3-Hydroxytetradecanoyl-[acyl-carrier-protein]:NADP+ oxidoreductase (EC 1.1.1.100, 2.3.1.85, 2.3.1.86), encoded by Kkor_0388 or Kkor_1188 or Kkor_2588.
- H2O + trans-Tetradec-2-enoyl-[acp] <-> (3R)-3-Hydroxytetradecanoyl-[acyl-carrier protein] in the intracellular. (3R)-3-Hydroxypalmitoyl-[acyl-carrier-protein] hydro-lyase (EC 2.3.1.85, 2.3.1.86, 4.2.1.59, 4.2.1.61), encoded by Kkor_1901 or Kkor_2090.
- H(+) + 3-Oxododecanoyl-[acp] + NADPH <-> (R)-3-Hydroxydodecanoyl-[acp] + NADP(+) in the intracellular. (3R)-3-Hydroxydodecanoyl-[acyl-carrier-protein]:NADP+ oxidoreductase (EC 1.1.1.100, 2.3.1.85, 2.3.1.86), encoded by Kkor_0388 or Kkor_1188 or Kkor_2588.
- H2O + trans-Dodec-2-enoyl-[acp] <-> (R)-3-Hydroxydodecanoyl-[acp] in the intracellular. (3R)-3-Hydroxybutanoyl-[acyl-carrier-protein] hydro-lyase (EC 2.3.1.85, 2.3.1.86, 4.2.1.58, 4.2.1.59, 4.2.1.60, 4.2.1.61), encoded by Kkor_1901 or Kkor_2090.
- H(+) + 3-Oxodecanoyl-[acp] + NADPH <-> (3R)-3-Hydroxydecanoyl-[acyl-carrier protein] + NADP(+) in the intracellular. (3R)-3-Hydroxydecanoyl-[acyl-carrier-protein]:NADP+ oxidoreductase (EC 1.1.1.100, 2.3.1.85, 2.3.1.86), encoded by Kkor_0388 or Kkor_1188 or Kkor_2588.
- H2O + trans-Dec-2-enoyl-[acp] <-> (3R)-3-Hydroxydecanoyl-[acyl-carrier protein] in the intracellular. (3R)-3-Hydroxybutanoyl-[acyl-carrier-protein] hydro-lyase (EC 2.3.1.85, 2.3.1.86, 4.2.1.58, 4.2.1.59, 4.2.1.60, 4.2.1.61), encoded by Kkor_1901 or Kkor_2090.
- H(+) + 3-Oxooctanoyl-[acp] + NADPH <-> (3R)-3-Hydroxyoctanoyl-[acyl-carrier protein] + NADP(+) in the intracellular. (3R)-3-Hydroxyoctanoyl-[acyl-carrier-protein]:NADP+ oxidoreductase (EC 1.1.1.100, 2.3.1.85, 2.3.1.86), encoded by Kkor_0388 or Kkor_1188 or Kkor_2588.
- H2O + trans-Oct-2-enoyl-[acp] <-> (3R)-3-Hydroxyoctanoyl-[acyl-carrier protein] in the intracellular. (3R)-3-Hydroxybutanoyl-[acyl-carrier-protein] hydro-lyase (EC 2.3.1.85, 2.3.1.86, 4.2.1.58, 4.2.1.59, 4.2.1.61), encoded by Kkor_1901 or Kkor_2090.
- H(+) + 3-Oxohexanoyl-[acp] + NADPH <-> (R)-3-Hydroxyhexanoyl-[acp] + NADP(+) in the intracellular. (3R)-3-Hydroxyhexanoyl-[acyl-carrier-protein]:NADP+ oxidoreductase (EC 1.1.1.100, 2.3.1.85, 2.3.1.86), encoded by Kkor_0388 or Kkor_1188 or Kkor_2588.
- H2O + trans-Hex-2-enoyl-[acp] <-> (R)-3-Hydroxyhexanoyl-[acp] in the intracellular. (3R)-3-Hydroxybutanoyl-[acyl-carrier-protein] hydro-lyase (EC 2.3.1.85, 2.3.1.86, 4.2.1.58, 4.2.1.59), encoded by Kkor_1901 or Kkor_2090.
- H(+) + acetoacetyl-[acyl-carrier protein] + NADPH <-> NADP(+) + (3R)-3-Hydroxybutanoyl-[acyl-carrier protein] in the intracellular. (3R)-3-Hydroxybutanoyl-[acyl-carrier protein]:NADP+ oxidoreductase (EC 1.1.1.100, 2.3.1.85, 2.3.1.86), encoded by Kkor_0388 or Kkor_1188 or Kkor_2588.
- H2O + But-2-enoyl-[acyl-carrier protein] <-> (3R)-3-Hydroxybutanoyl-[acyl-carrier protein] in the intracellular. (3R)-3-Hydroxybutanoyl-[acyl-carrier-protein] hydro-lyase (EC 4.2.1.58, 4.2.1.59), encoded by Kkor_1901 or Kkor_2090.
- CoA + acetyl-[acyl-carrier protein] <-> acetyl-CoA(4-) + holo-[acyl-carrier protein] in the intracellular. acetyl-CoA:[acyl-carrier-protein] S-acetyltransferase (EC 2.3.1.179, 2.3.1.180, 2.3.1.38, 2.3.1.41, 2.3.1.85, 2.3.1.86), encoded by Kkor_1186.
- CO(2) + 3-Oxostearoyl-[acp] + holo-[acyl-carrier protein] <-> carboxyacetyl-[acyl-carrier protein] + palmitoyl-[acyl-carrier protein] in the intracellular. R07762 (EC 2.3.1.179, 2.3.1.199, 2.3.1.41), encoded by Kkor_1190 or Kkor_2589 or Kkor_2091 or Kkor_2586.
- acetyl-[acyl-carrier protein] + carboxyacetyl-[acyl-carrier protein] <-> acetoacetyl-[acyl-carrier protein] + CO(2) + holo-[acyl-carrier protein] in the intracellular. Acyl-[acyl-carrier-protein]:malonyl-[acyl-carrier-protein] C-acyltransferase (decarboxylating) (EC 2.3.1.179, 2.3.1.180, 2.3.1.41, 2.3.1.85, 2.3.1.86), encoded by Kkor_1186 or Kkor_2091 or Kkor_2586 or Kkor_1190 or Kkor_2589.
- CO(2) + 3-oxopalmitoyl-[acyl-carrier protein] + holo-[acyl-carrier protein] <-> carboxyacetyl-[acyl-carrier protein] + myristoyl-[acyl-carrier protein] in the intracellular. Tetradecanoyl-[acyl-carrier protein]:malonyl-[acyl-carrier-protein] C-acyltransferase (decarboxylating) (EC 2.3.1.179, 2.3.1.180, 2.3.1.41, 2.3.1.85, 2.3.1.86), encoded by Kkor_1190 or Kkor_2589 or Kkor_2091 or Kkor_2586.
- CO(2) + 3-Oxotetradecanoyl-[acp] + holo-[acyl-carrier protein] <-> carboxyacetyl-[acyl-carrier protein] + a dodecanoyl-[acp] in the intracellular. dodecanoyl-[acyl-carrier-protein]:malonyl-[acyl-carrier-protein] C-acyltransferase (decarboxylating) (EC 2.3.1.179, 2.3.1.180, 2.3.1.41, 2.3.1.85, 2.3.1.86), encoded by Kkor_1190 or Kkor_2589 or Kkor_2091 or Kkor_2586.
- H2O + a dodecanoyl-[acp] <-> H(+) + laurate + holo-[acyl-carrier protein] in the intracellular. Dodecanoyl-[acyl-carrier-protein] hydrolase (EC 3.1.2.14, 3.1.2.21), no gene assigned.
- CO(2) + 3-Oxododecanoyl-[acp] + holo-[acyl-carrier protein] <-> decanoyl-[acyl-carrier protein] + carboxyacetyl-[acyl-carrier protein] in the intracellular. Decanoyl-[acyl-carrier protein]:malonyl-[acyl-carrier-protein] C-acyltransferase (decarboxylating) (EC 2.3.1.179, 2.3.1.180, 2.3.1.41, 2.3.1.85, 2.3.1.86), encoded by Kkor_1190 or Kkor_2589 or Kkor_2091 or Kkor_2586.
- CO(2) + 3-Oxodecanoyl-[acp] + holo-[acyl-carrier protein] <-> carboxyacetyl-[acyl-carrier protein] + octanoyl-[acyl-carrier protein] in the intracellular. Octanoyl-[acyl-carrier protein]:malonyl-[acyl-carrier-protein] C-acyltransferase (decarboxylating) (EC 2.3.1.179, 2.3.1.180, 2.3.1.41, 2.3.1.85, 2.3.1.86), encoded by Kkor_1190 or Kkor_2589 or Kkor_2091 or Kkor_2586.
- CO(2) + 3-Oxooctanoyl-[acp] + holo-[acyl-carrier protein] <-> carboxyacetyl-[acyl-carrier protein] + Hexanoyl-[acp] in the intracellular. hexanoyl-[acyl-carrier protein]:malonyl-[acyl-carrier-protein] C-acyltransferase (decarboxylating) (EC 2.3.1.179, 2.3.1.180, 2.3.1.41, 2.3.1.85, 2.3.1.86), encoded by Kkor_1190 or Kkor_2589 or Kkor_2091 or Kkor_2586.
- CO(2) + 3-Oxohexanoyl-[acp] + holo-[acyl-carrier protein] <-> carboxyacetyl-[acyl-carrier protein] + Butyryl-[acp] in the intracellular. butyryl-[acyl-carrier protein]:malonyl-[acyl-carrier-protein] C-acyltransferase (decarboxylating) (EC 2.3.1.179, 2.3.1.180, 2.3.1.41, 2.3.1.85, 2.3.1.86), encoded by Kkor_1190 or Kkor_2589 or Kkor_2091 or Kkor_2586.
- CoA + carboxyacetyl-[acyl-carrier protein] <-> malonyl-CoA(5-) + holo-[acyl-carrier protein] in the intracellular. Malonyl-CoA:[acyl-carrier-protein] S-malonyltransferase (EC 2.3.1.0, 2.3.1.39, 2.3.1.85, 2.3.1.86), encoded by Kkor_1187.
- H(+) + malonyl-CoA(5-) + ADP + phosphate <-> acetyl-CoA(4-) + ATP + bicarbonate in the intracellular. Acetyl-CoA:carbon-dioxide ligase (ADP-forming) (EC 6.4.1.2), encoded by Kkor_0254 or Kkor_0255 or Kkor_1484 or Kkor_1878.
- diphosphate(3-) + AMP + palmitoyl-CoA <-> palmitate + CoA + ATP in the intracellular. Palmitate:CoA ligase (AMP-forming) (EC 6.2.1.12, 6.2.1.3), encoded by Kkor_1399 or MetaCyc_GHCO_147_MONOMER.
- Oleoyl-[acyl-carrier protein] + 2 H2O + an oxidized electron acceptor <-> Octadecanoyl-[acyl-carrier protein] + AH2 + dioxygen in the intracellular. Acyl-[acyl-carrier-protein],hydrogen-donor:oxygen oxidoreductase (EC 1.14.19.2), encoded by Kkor_1110 or Kkor_1914 or Kkor_2378.